Pathway: Biosynthesis of secondary metabolites - Falsirhodobacter algicola (part 2 of 2)
KEGG pathway fap01110
Organism: Falsirhodobacter algicola (Prokaryotes > Bacteria > Alphaproteobacteria > Falsirhodobacter)
Genes are placed on KEGG's reference pathway by orthology. The organism may not use every step.
Only part of this genome's gene assignments is listed here.

[Further reactions]
Indoleglycerol phosphate <=> Indole. Indoleglycerol phosphate <=> Indole + D-Glyceraldehyde 3-phosphate (R02340, EC 4.2.1.20). Catalysed by tryptophan synthase alpha chain: GR316_00120; tryptophan synthase beta chain: trpB.
L-Methionine <=> S-Adenosyl-L-methionine. Orthophosphate + Diphosphate + S-Adenosyl-L-methionine <=> ATP + L-Methionine + H2O (R00177, EC 2.5.1.6). Catalysed by S-adenosylmethionine synthetase: GR316_10225.
Canthaxanthin <=> Phoenicoxanthin. Canthaxanthin + 2 Reduced ferredoxin + H+ + Oxygen <=> Phoenicoxanthin + 2 Oxidized ferredoxin + H2O (R07568, EC 1.14.15.24). Catalysed by beta-carotene 3-hydroxylase: GR316_05855.
Phoenicoxanthin <=> Astaxanthin. Phoenicoxanthin + 2 Reduced ferredoxin + H+ + Oxygen <=> Astaxanthin + 2 Oxidized ferredoxin + H2O (R07572, EC 1.14.15.24). Catalysed by beta-carotene 3-hydroxylase: GR316_05855.
L-Arogenate <=> L-Phenylalanine. L-Arogenate <=> L-Phenylalanine + H2O + CO2 (R00691, EC 4.2.1.51). Catalysed by prephenate dehydratase: GR316_06165.
L-Glutamate + L-Cysteine => gamma-L-Glutamyl-L-cysteine. ATP + L-Glutamate + L-Cysteine <=> ADP + Orthophosphate + gamma-L-Glutamyl-L-cysteine (R00894, EC 6.3.2.2). Catalysed by glutamate---cysteine ligase: GR316_10390.
trans,trans-Farnesyl diphosphate <=> di-trans,poly-cis-Undecaprenyl diphosphate. trans,trans-Farnesyl diphosphate + 8 Isopentenyl diphosphate <=> di-trans,poly-cis-Undecaprenyl diphosphate + 8 Diphosphate (R06447, EC 2.5.1.31). Catalysed by undecaprenyl diphosphate synthase: uppS (GR316_03695).
trans,trans-Farnesyl diphosphate <=> all-trans-Octaprenyl diphosphate. trans,trans-Farnesyl diphosphate + 5 Isopentenyl diphosphate <=> all-trans-Octaprenyl diphosphate + 5 Diphosphate (R09248, EC 2.5.1.90). Catalysed by octaprenyl-diphosphate synthase: GR316_06220.
Acyl-carrier protein + Malonyl-CoA <=> Malonyl-[acyl-carrier protein]. Malonyl-CoA + Acyl-carrier protein <=> CoA + Malonyl-[acyl-carrier protein] (R01626, EC 2.3.1.39). Catalysed by [acyl-carrier-protein] S-malonyltransferase: fabD (GR316_01935).
Acetyl-CoA <=> Malonyl-CoA. ATP + Acetyl-CoA + HCO3- <=> ADP + Orthophosphate + Malonyl-CoA (R00742, EC 6.4.1.2). Catalysed by acetyl-CoA carboxylase, biotin carboxylase subunit: accC (GR316_04210); acetyl-CoA carboxylase carboxyl transferase subunit alpha: GR316_06300; acetyl-CoA carboxylase carboxyl transferase subunit beta: GR316_09590; acetyl-CoA carboxylase biotin carboxyl carrier protein: accB (GR316_04205).
Acetate <=> Acetyl-CoA. ATP + Acetate + CoA <=> AMP + Diphosphate + Acetyl-CoA (R00235, EC 6.2.1.1). Catalysed by acetyl-CoA synthetase: acs (GR316_00060).
Malonyl-CoA <=> Dodecanoyl-[acyl-carrier protein]. Malonyl-CoA + Acetyl-CoA <=> Dodecanoyl-[acyl-carrier protein] (R11671). Catalysed by 3-oxoacyl-[acyl-carrier protein] reductase: fabG (GR316_01940), GR316_03980, GR316_12745; enoyl-[acyl-carrier protein] reductase I: fabI (GR316_02315), GR316_05825; [acyl-carrier-protein] S-malonyltransferase: fabD.
L-Aspartate <=> Oxaloacetate. L-Aspartate + 2-Oxoglutarate <=> Oxaloacetate + L-Glutamate (R00355, EC 2.6.1.1). Catalysed by aspartate aminotransferase: GR316_00840.
Oxaloacetate <=> Phosphoenolpyruvate. ATP + Oxaloacetate <=> ADP + Phosphoenolpyruvate + CO2 (R00341, EC 4.1.1.49). Catalysed by phosphoenolpyruvate carboxykinase (ATP): GR316_09805.
Pyruvate <=> Phosphoenolpyruvate. ATP + Pyruvate <=> ADP + Phosphoenolpyruvate (R00200, EC 2.7.1.40). Catalysed by pyruvate kinase: pyk (GR316_06330).
Pyruvate <=> Acetyl-CoA. Pyruvate + CoA + NAD+ <=> Acetyl-CoA + CO2 + NADH + H+ (R00209, EC 1.2.1.104). Catalysed by pyruvate dehydrogenase E1 component subunit alpha: pdhA (GR316_03130); pyruvate dehydrogenase E1 component subunit beta: GR316_03125; dihydrolipoyl dehydrogenase: lpdA, GR316_02600; pyruvate dehydrogenase E2 component (dihydrolipoyllysine-residue acetyltransferase): GR316_03120.
L-Tyrosine <=> 3-(4-Hydroxyphenyl)pyruvate. L-Tyrosine + 2-Oxoglutarate <=> 3-(4-Hydroxyphenyl)pyruvate + L-Glutamate (R00734, EC 2.6.1.1, 2.6.1.57, 2.6.1.9). Catalysed by aspartate aminotransferase: GR316_00840; histidinol-phosphate aminotransferase: GR316_00230, GR316_04605, GR316_05630; aromatic-amino-acid transaminase: GR316_09610.
all-trans-Neurosporene <=> beta-Zeacarotene (R04801, EC 5.5.1.19). Catalysed by lycopene beta-cyclase: crtY.
Dimethylallyl diphosphate <=> tRNA containing 6-isopentenyladenosine. Dimethylallyl diphosphate + tRNA adenine <=> Diphosphate + tRNA containing 6-isopentenyladenosine (R01122, EC 2.5.1.75). Catalysed by tRNA dimethylallyltransferase: miaA (GR316_03710).
Dimethylallyl diphosphate <=> 1-Hydroxy-2-methyl-2-butenyl 4-diphosphate. Dimethylallyl diphosphate + 2 Oxidized ferredoxin + H2O <=> 1-Hydroxy-2-methyl-2-butenyl 4-diphosphate + 2 Reduced ferredoxin + 2 H+ (R08210, EC 1.17.7.4). Catalysed by 4-hydroxy-3-methylbut-2-en-1-yl diphosphate reductase: ispH.
Menaquinone <=> Menaquinol. Menaquinone + H+ + NADH <=> Menaquinol + NAD+ (R02964, EC 1.6.5.2). Catalysed by NAD(P)H dehydrogenase (quinone): wrbA (GR316_10655).
Phylloquinol <=> Phylloquinone. Phylloquinone + NADH + H+ <=> Phylloquinol + NAD+ (R03816, EC 1.6.5.2). Catalysed by NAD(P)H dehydrogenase (quinone): wrbA.
2-Oxoglutarate <=> Succinyl-CoA. 2-Oxoglutarate + CoA + NAD+ <=> Succinyl-CoA + CO2 + NADH + H+ (R08549, EC 1.2.1.105). Catalysed by 2-oxoglutarate dehydrogenase E1 component: GR316_00390; dihydrolipoyl dehydrogenase: lpdA, GR316_02600; 2-oxoglutarate dehydrogenase E2 component (dihydrolipoamide succinyltransferase): odhB (GR316_00395).
L-Glutamate <=> 2-Oxoglutarate. 2 L-Glutamate + NADP+ <=> L-Glutamine + 2-Oxoglutarate + NADPH + H+ (R00114, EC 1.4.1.13). Catalysed by glutamate synthase (NADPH) large chain: gltB (GR316_07480); glutamate synthase (NADPH) small chain: GR316_07490.
L-Glutamate <=> L-Glutamyl 5-phosphate. ATP + L-Glutamate <=> ADP + L-Glutamyl 5-phosphate (R00239, EC 2.7.2.11). Catalysed by glutamate 5-kinase: GR316_02845.
L-Glutamate <=> N-Acetyl-L-glutamate. Acetyl-CoA + L-Glutamate <=> CoA + N-Acetyl-L-glutamate (R00259, EC 2.3.1.1). Catalysed by glutamate N-acetyltransferase / amino-acid N-acetyltransferase: argJ (GR316_07070).
N-Acetyl-L-glutamate <=> N-Acetyl-L-glutamate 5-phosphate. ATP + N-Acetyl-L-glutamate <=> ADP + N-Acetyl-L-glutamate 5-phosphate (R02649, EC 2.7.2.8). Catalysed by acetylglutamate kinase: argB (GR316_10135).
Uroporphyrinogen I <=> Coproporphyrinogen I. Uroporphyrinogen I <=> Coproporphyrinogen I + 4 CO2 (R04972, EC 4.1.1.37). Catalysed by uroporphyrinogen decarboxylase: GR316_00315.
Heme <=> Heme O. Heme + H2O + trans,trans-Farnesyl diphosphate <=> Heme O + Diphosphate (R07411, EC 2.5.1.141). Catalysed by heme o synthase: GR316_01875.
Heme O <=> Heme A. Heme O + H2O + 2 Acceptor <=> Heme A + 2 Reduced acceptor (R07412, EC 1.17.99.9). Catalysed by heme a synthase: GR316_11990.
3-Phospho-D-glycerate <=> 3-Phospho-D-glyceroyl phosphate. ATP + 3-Phospho-D-glycerate <=> ADP + 3-Phospho-D-glyceroyl phosphate (R01512, EC 2.7.2.3). Catalysed by phosphoglycerate kinase: pgk (GR316_03145).
3-Phospho-D-glycerate <=> 3-Phosphonooxypyruvate. 3-Phospho-D-glycerate + NAD+ <=> 3-Phosphonooxypyruvate + NADH + H+ (R01513, EC 1.1.1.95). Catalysed by D-3-phosphoglycerate dehydrogenase / 2-oxoglutarate reductase: GR316_07660.
L-Serine <=> Pyruvate. L-Serine <=> Pyruvate + Ammonia (R00220, EC 4.3.1.19). Catalysed by threonine dehydratase: GR316_01855, ilvA (GR316_09340).
L-Serine <=> O-Phospho-L-serine. O-Phospho-L-serine + H2O <=> L-Serine + Orthophosphate (R00582, EC 3.1.3.3). Catalysed by phosphoserine phosphatase: serB (GR316_07705).
O-Phospho-L-serine <=> 3-Phosphonooxypyruvate. O-Phospho-L-serine + 2-Oxoglutarate <=> 3-Phosphonooxypyruvate + L-Glutamate (R04173, EC 2.6.1.52). Catalysed by phosphoserine aminotransferase: GR316_07655.
L-Cystathionine <=> L-Homocysteine. L-Cystathionine + H2O <=> L-Homocysteine + Ammonia + Pyruvate (R01286, EC 4.4.1.13). Catalysed by cysteine-S-conjugate beta-lyase: GR316_09700.
2-(2'-Methylthio)ethylmalic acid <=> 3-(2'-Methylthio)ethylmalic acid (R08620, EC 4.2.1.170). Catalysed by 3-isopropylmalate/(R)-2-methylmalate dehydratase large subunit: leuC.
2-Oxo-5-methylthiopentanoic acid <=> Homomethionine. 2-Oxo-5-methylthiopentanoic acid + L-Amino acid <=> Homomethionine + 2-Oxo acid (R08622, EC 2.6.1.-). Catalysed by branched-chain amino acid aminotransferase: GR316_00180, GR316_07465.
L-Homocysteine <=> L-Methionine. 5-Methyltetrahydropteroyltri-L-glutamate + L-Homocysteine <=> Tetrahydropteroyltri-L-glutamate + L-Methionine (R04405, EC 2.1.1.14). Catalysed by 5-methyltetrahydropteroyltriglutamate--homocysteine methyltransferase: GR316_07990.
2-Phospho-D-glycerate <=> Phosphoenolpyruvate. 2-Phospho-D-glycerate <=> Phosphoenolpyruvate + H2O (R00658, EC 4.2.1.11). Catalysed by enolase 1/2/3: GR316_03355.
2-Phospho-D-glycerate <=> 3-Phospho-D-glycerate (R01518, EC 5.4.2.12). Catalysed by 2,3-bisphosphoglycerate-independent phosphoglycerate mutase: GR316_07405.
Ammonia <=> L-Glutamine. L-Glutamine + H2O <=> L-Glutamate + Ammonia (R00256, EC 3.5.1.2, 6.3.5.5). Catalysed by carbamoyl-phosphate synthase large subunit: carB; carbamoyl-phosphate synthase small subunit: carA; phosphoribosylformylglycinamidine synthase subunit PurQ / glutaminase: purQ (GR316_05975).
L-Proline <=> (S)-1-Pyrroline-5-carboxylate. L-Proline + NAD+ <=> (S)-1-Pyrroline-5-carboxylate + NADH + H+ (R01248, EC 1.5.1.2). Catalysed by pyrroline-5-carboxylate reductase: GR316_10920.
L-Proline <=> (S)-1-Pyrroline-5-carboxylate. L-Proline + NADP+ <=> (S)-1-Pyrroline-5-carboxylate + NADPH + H+ (R01251, EC 1.5.1.2). Catalysed by pyrroline-5-carboxylate reductase: GR316_10920.
L-Proline <=> (S)-1-Pyrroline-5-carboxylate. L-Proline + Quinone <=> (S)-1-Pyrroline-5-carboxylate + Hydroquinone (R01253, EC 1.5.5.2). Catalysed by RHH-type transcriptional regulator, proline utilization regulon repressor / proline dehydrogenase / delta 1-pyrroline-5-carboxylate dehydrogenase: putA (GR316_07775).
ATP + Glycerol <=> ADP + sn-Glycerol 3-phosphate (R00847, EC 2.7.1.30). Catalysed by glycerol kinase: glpK (GR316_00110).
CDP-diacylglycerol <=> Phosphatidylserine. CDP-diacylglycerol + L-Serine <=> CMP + Phosphatidylserine (R01800, EC 2.7.8.8). Catalysed by CDP-diacylglycerol---serine O-phosphatidyltransferase: pssA (GR316_07785).
Phosphatidylserine <=> Phosphatidylethanolamine. Phosphatidylserine <=> Phosphatidylethanolamine + CO2 (R02055, EC 4.1.1.65). Catalysed by phosphatidylserine decarboxylase: GR316_07790.
Phosphatidate <=> CDP-diacylglycerol. CTP + Phosphatidate <=> Diphosphate + CDP-diacylglycerol (R01799, EC 2.7.7.41). Catalysed by phosphatidate cytidylyltransferase: GR316_03690.
CDP-diacylglycerol <=> Phosphatidylcholine. CDP-diacylglycerol + Choline <=> CMP + Phosphatidylcholine (R05794, EC 2.7.8.24). Catalysed by phosphatidylcholine synthase: GR316_10665.
Phosphatidate <=> 1-Acyl-sn-glycerol 3-phosphate. Phosphatidate + CoA <=> 1-Acyl-sn-glycerol 3-phosphate + Acyl-CoA (R02241, EC 2.3.1.51). Catalysed by 1-acyl-sn-glycerol-3-phosphate acyltransferase: GR316_06295.
Phosphatidylethanolamine <=> Phosphatidyl-N-methylethanolamine. S-Adenosyl-L-methionine + Phosphatidylethanolamine <=> S-Adenosyl-L-homocysteine + Phosphatidyl-N-methylethanolamine (R02056, EC 2.1.1.17). Catalysed by phosphatidylethanolamine/phosphatidyl-N-methylethanolamine N-methyltransferase: GR316_07780.
Phosphatidyl-N-methylethanolamine <=> Phosphatidyl-N-dimethylethanolamine. S-Adenosyl-L-methionine + Phosphatidyl-N-methylethanolamine <=> S-Adenosyl-L-homocysteine + Phosphatidyl-N-dimethylethanolamine (R03424, EC 2.1.1.71). Catalysed by phosphatidylethanolamine/phosphatidyl-N-methylethanolamine N-methyltransferase: GR316_07780.
Phosphatidyl-N-dimethylethanolamine <=> Phosphatidylcholine. S-Adenosyl-L-methionine + Phosphatidyl-N-dimethylethanolamine <=> S-Adenosyl-L-homocysteine + Phosphatidylcholine (R01320, EC 2.1.1.71). Catalysed by phosphatidylethanolamine/phosphatidyl-N-methylethanolamine N-methyltransferase: GR316_07780.
ADP <=> ATP. ATP + NDP <=> ADP + Nucleoside triphosphate (R00331, EC 2.7.4.6). Catalysed by nucleoside-diphosphate kinase: GR316_02120.
L-Glutamate 5-semialdehyde <=> L-Glutamyl 5-phosphate. L-Glutamate 5-semialdehyde + Orthophosphate + NADP+ <=> L-Glutamyl 5-phosphate + NADPH + H+ (R03313, EC 1.2.1.41). Catalysed by glutamate-5-semialdehyde dehydrogenase: GR316_02850.
N-Acetyl-L-glutamate 5-semialdehyde <=> N-Acetyl-L-glutamate 5-phosphate. N-Acetyl-L-glutamate 5-semialdehyde + Orthophosphate + NADP+ <=> N-Acetyl-L-glutamate 5-phosphate + NADPH + H+ (R03443, EC 1.2.1.38). Catalysed by N-acetyl-gamma-glutamyl-phosphate reductase: GR316_05285.
L-Ornithine <=> Putrescine. L-Ornithine <=> Putrescine + CO2 (R00670, EC 4.1.1.17). Catalysed by ornithine decarboxylase: GR316_04595.
sn-Glycerol 3-phosphate <=> Glycerone phosphate. sn-Glycerol 3-phosphate + NAD+ <=> Glycerone phosphate + NADH + H+ (R00842, EC 1.1.1.94). Catalysed by glycerol-3-phosphate dehydrogenase (NAD(P)+): GR316_11810.
sn-Glycerol 3-phosphate <=> Glycerone phosphate. sn-Glycerol 3-phosphate + NADP+ <=> Glycerone phosphate + NADPH + H+ (R00844, EC 1.1.1.94). Catalysed by glycerol-3-phosphate dehydrogenase (NAD(P)+): GR316_11810.
sn-Glycerol 3-phosphate <=> Glycerone phosphate. sn-Glycerol 3-phosphate + FAD <=> Glycerone phosphate + FADH2 (R00848, EC 1.1.5.3). Catalysed by glycerol-3-phosphate dehydrogenase: GR316_00105.
sn-Glycerol 3-phosphate <=> 1-Acyl-sn-glycerol 3-phosphate. sn-Glycerol 3-phosphate + Acyl-CoA <=> 1-Acyl-sn-glycerol 3-phosphate + CoA (R00851, EC 2.3.1.15). Catalysed by glycerol-3-phosphate O-acyltransferase: GR316_00415.
sn-Glycerol 3-phosphate <=> 1-Acyl-sn-glycerol 3-phosphate. Acyl phosphate + sn-Glycerol 3-phosphate <=> 1-Acyl-sn-glycerol 3-phosphate + Orthophosphate (R12241, EC 2.3.1.275). Catalysed by acyl phosphate:glycerol-3-phosphate acyltransferase: plsY (GR316_10395).
D-Ribulose 5-phosphate <=> D-Xylulose 5-phosphate (R01529, EC 5.1.3.1). Catalysed by ribulose-phosphate 3-epimerase: GR316_03010.
2-Polyprenyl-6-methoxy-1,4-benzoquinone <=> 2-Polyprenyl-3-methyl-6-methoxy-1,4-benzoquinone. 2-Polyprenyl-6-methoxy-1,4-benzoquinone + S-Adenosyl-L-methionine <=> 2-Polyprenyl-3-methyl-6-methoxy-1,4-benzoquinone + S-Adenosyl-L-homocysteine (R08774). Catalysed by demethylmenaquinone methyltransferase / 2-methoxy-6-polyprenyl-1,4-benzoquinol methylase: ubiE.
D-Fructose 1,6-bisphosphate <=> Glycerone phosphate + D-Glyceraldehyde 3-phosphate (R01068, EC 4.1.2.13). Catalysed by fructose-bisphosphate aldolase, class I: GR316_03140.
D-Glyceraldehyde 3-phosphate <=> Glycerone phosphate (R01015, EC 5.3.1.1). Catalysed by triosephosphate isomerase (TIM): GR316_00690.
D-Glyceraldehyde 3-phosphate <=> 3-Phospho-D-glyceroyl phosphate. D-Glyceraldehyde 3-phosphate + Orthophosphate + NAD+ <=> 3-Phospho-D-glyceroyl phosphate + NADH + H+ (R01061, EC 1.2.1.12). Catalysed by glyceraldehyde 3-phosphate dehydrogenase (phosphorylating): gap (GR316_05335), gap (GR316_05345), GR316_05780.
D-Glyceraldehyde 3-phosphate + D-Fructose 6-phosphate <=> D-Erythrose 4-phosphate + D-Xylulose 5-phosphate. D-Fructose 6-phosphate + D-Glyceraldehyde 3-phosphate <=> D-Erythrose 4-phosphate + D-Xylulose 5-phosphate (R01067, EC 2.2.1.1). Catalysed by transketolase: tkt (GR316_05330).
D-Glyceraldehyde 3-phosphate + Sedoheptulose 7-phosphate <=> D-Xylulose 5-phosphate + D-Ribose 5-phosphate. Sedoheptulose 7-phosphate + D-Glyceraldehyde 3-phosphate <=> D-Ribose 5-phosphate + D-Xylulose 5-phosphate (R01641, EC 2.2.1.1). Catalysed by transketolase: tkt.
D-Ribose 5-phosphate <=> 5-Phospho-alpha-D-ribose 1-diphosphate. ATP + D-Ribose 5-phosphate <=> AMP + 5-Phospho-alpha-D-ribose 1-diphosphate (R01049, EC 2.7.6.1). Catalysed by ribose-phosphate pyrophosphokinase: prs (GR316_05550).
D-Ribose 5-phosphate <=> D-Ribulose 5-phosphate (R01056, EC 5.3.1.6). Catalysed by ribose 5-phosphate isomerase A: rpiA (GR316_10820).
D-Glyceraldehyde 3-phosphate + Sedoheptulose 7-phosphate <=> D-Erythrose 4-phosphate + D-Fructose 6-phosphate. Sedoheptulose 7-phosphate + D-Glyceraldehyde 3-phosphate <=> D-Erythrose 4-phosphate + D-Fructose 6-phosphate (R08575, EC 2.2.1.2). Catalysed by transaldolase: fsa (GR316_11250).
D-Fructose 6-phosphate <=> D-Fructose 1,6-bisphosphate. D-Fructose 1,6-bisphosphate + H2O <=> D-Fructose 6-phosphate + Orthophosphate (R00762, EC 3.1.3.11). Catalysed by fructose-1,6-bisphosphatase II / sedoheptulose-1,7-bisphosphatase: glpX (GR316_00450).
2-Oxoadipate <=> Glutaryl-CoA. 2-Oxoadipate + CoA + NAD+ <=> Glutaryl-CoA + CO2 + NADH + H+ (R01933, EC 1.2.1.-). Catalysed by dihydrolipoyl dehydrogenase: lpdA, GR316_02600; 2-oxoglutarate dehydrogenase E2 component (dihydrolipoamide succinyltransferase): odhB.
Indole <=> L-Tryptophan. L-Serine + Indole <=> L-Tryptophan + H2O (R00674, EC 4.2.1.20). Catalysed by tryptophan synthase alpha chain: GR316_00120; tryptophan synthase beta chain: trpB.
L-Arginine <=> Urea + L-Ornithine. L-Arginine + H2O <=> L-Ornithine + Urea (R00551, EC 3.5.3.1). Catalysed by arginase: rocF (GR316_02370).
Urea-1-carboxylate <=> CO2. Urea-1-carboxylate + H2O <=> 2 CO2 + 2 Ammonia (R00005, EC 3.5.1.54). Catalysed by allophanate hydrolase: GR316_13120.
Prephenate <=> 3-(4-Hydroxyphenyl)pyruvate. Prephenate + NAD+ <=> 3-(4-Hydroxyphenyl)pyruvate + CO2 + NADH + H+ (R01728, EC 1.3.1.12). Catalysed by cyclohexadieny/prephenate dehydrogenase: GR316_05625.
Isocitrate <=> Oxalosuccinate. Isocitrate + NADP+ <=> Oxalosuccinate + NADPH + H+ (R01899, EC 1.1.1.42). Catalysed by isocitrate dehydrogenase: GR316_03400.
Oxalosuccinate <=> 2-Oxoglutarate. Oxalosuccinate <=> 2-Oxoglutarate + CO2 (R00268, EC 1.1.1.42). Catalysed by isocitrate dehydrogenase: GR316_03400.
(S)-Malate <=> Fumarate. (S)-Malate <=> Fumarate + H2O (R01082, EC 4.2.1.2). Catalysed by fumarate hydratase, class II: fumC (GR316_05930).
D-Glucose 1-phosphate <=> alpha-D-Glucose 6-phosphate (R00959, EC 5.4.2.2). Catalysed by phosphoglucomutase: GR316_02495.
alpha-D-Glucose 6-phosphate <=> beta-D-Glucose 6-phosphate (R02739, EC 5.3.1.9). Catalysed by glucose-6-phosphate isomerase: GR316_03570.
beta-D-Glucose 6-phosphate <=> D-Glucono-1,5-lactone 6-phosphate. beta-D-Glucose 6-phosphate + NADP+ <=> D-Glucono-1,5-lactone 6-phosphate + NADPH + H+ (R02736, EC 1.1.1.363, 1.1.1.49). Catalysed by glucose-6-phosphate 1-dehydrogenase: zwf (GR316_03580).
D-Glucono-1,5-lactone 6-phosphate <=> 6-Phospho-D-gluconate. D-Glucono-1,5-lactone 6-phosphate + H2O <=> 6-Phospho-D-gluconate (R02035, EC 3.1.1.31). Catalysed by 6-phosphogluconolactonase: pgl (GR316_03575).
beta-D-Glucose 6-phosphate <=> D-Glucono-1,5-lactone 6-phosphate. beta-D-Glucose 6-phosphate + NAD+ <=> D-Glucono-1,5-lactone 6-phosphate + NADH + H+ (R10907, EC 1.1.1.363). Catalysed by glucose-6-phosphate 1-dehydrogenase: zwf.
alpha-D-Glucose 6-phosphate <=> beta-D-Fructose 6-phosphate (R02740, EC 5.3.1.9). Catalysed by glucose-6-phosphate isomerase: GR316_03570.
alpha-D-Glucose 6-phosphate <=> D-Fructose 6-phosphate (R13199, EC 5.3.1.9). Catalysed by glucose-6-phosphate isomerase: GR316_03570.
D-Glucose 1-phosphate <=> D-Glucose 6-phosphate (R08639, EC 5.4.2.2). Catalysed by phosphoglucomutase: GR316_02495.
D-Glucose 6-phosphate <=> D-Glucose. ATP + D-Glucose <=> ADP + D-Glucose 6-phosphate (R00299, EC 2.7.1.2). Catalysed by glucokinase: GR316_02500.
D-Glucono-1,5-lactone <=> D-Gluconic acid. D-Glucono-1,5-lactone + H2O <=> D-Gluconic acid (R01519, EC 3.1.1.17). Catalysed by gluconolactonase: GR316_08200.
D-Gluconic acid <=> 6-Phospho-D-gluconate. ATP + D-Gluconic acid <=> ADP + 6-Phospho-D-gluconate (R01737, EC 2.7.1.12). Catalysed by gluconokinase: GR316_10520.
D-Glucose <=> D-Glucono-1,5-lactone. D-Glucose + Ubiquinone <=> D-Glucono-1,5-lactone + Ubiquinol (R06620, EC 1.1.5.2). Catalysed by quinoprotein glucose dehydrogenase: GR316_03925.
D-Glucose 6-phosphate <=> D-Fructose 6-phosphate (R00771, EC 5.3.1.9). Catalysed by glucose-6-phosphate isomerase: GR316_03570.
1D-myo-Inositol 3-phosphate <=> myo-Inositol. 1D-myo-Inositol 3-phosphate + H2O <=> myo-Inositol + Orthophosphate (R01187, EC 3.1.3.25). Catalysed by myo-inositol-1(or 4)-monophosphatase: GR316_09455, GR316_12970.
Starch <=> D-Glucose 1-phosphate. Starch + Orthophosphate <=> Amylose + D-Glucose 1-phosphate (R02111, EC 2.4.1.1). Catalysed by glycogen phosphorylase: glgP (GR316_02475); 4-alpha-glucanotransferase: malQ (GR316_11190).
L-Homoserine <=> O-Succinyl-L-homoserine. Succinyl-CoA + L-Homoserine <=> CoA + O-Succinyl-L-homoserine (R01777, EC 2.3.1.46). Catalysed by homoserine O-succinyltransferase/O-acetyltransferase: GR316_01535.
Succinate <=> Succinyl-CoA. ATP + Succinate + CoA <=> ADP + Orthophosphate + Succinyl-CoA (R00405, EC 6.2.1.5). Catalysed by succinyl-CoA synthetase alpha subunit: sucD (GR316_00385); succinyl-CoA synthetase beta subunit: sucC (GR316_00380).
Succinate <=> Fumarate. Quinone + Succinate <=> Hydroquinone + Fumarate (R02164, EC 1.3.5.1). Catalysed by succinate dehydrogenase flavoprotein subunit: GR316_00345; succinate dehydrogenase iron-sulfur subunit: sdhB (GR316_00330); succinate dehydrogenase cytochrome b subunit: sdhC (GR316_00355); succinate dehydrogenase membrane anchor subunit: sdhD (GR316_00350).
L-Threonine <=> Glycine. L-Threonine <=> Glycine + Acetaldehyde (R00751, EC 4.1.2.48). Catalysed by threonine aldolase: GR316_05545.
L-Threonine <=> 2-Oxobutanoate. L-Threonine <=> 2-Oxobutanoate + Ammonia (R00996, EC 4.3.1.19). Catalysed by threonine dehydratase: GR316_01855, ilvA.
Links Echinenone and 3'-Hydroxyechinenone. Echinenone + 2 Reduced ferredoxin + H+ + Oxygen <=> 3'-Hydroxyechinenone + 2 Oxidized ferredoxin + H2O (R07561, EC 1.14.15.24). Catalysed by beta-carotene 3-hydroxylase: GR316_05855.
Links 3'-Hydroxyechinenone and Adonixanthin. 3'-Hydroxyechinenone + 2 Reduced ferredoxin + H+ + Oxygen <=> Adonixanthin + 2 Oxidized ferredoxin + H2O (R07569, EC 1.14.15.24). Catalysed by beta-carotene 3-hydroxylase: GR316_05855.
Echinenone <=> 3-Hydroxyechinenone. Echinenone + 2 Reduced ferredoxin + H+ + Oxygen <=> 3-Hydroxyechinenone + 2 Oxidized ferredoxin + H2O (R07562, EC 1.14.15.24). Catalysed by beta-carotene 3-hydroxylase: GR316_05855.
3-Hydroxyechinenone <=> Adonixanthin. 3-Hydroxyechinenone + 2 Reduced ferredoxin + H+ + Oxygen <=> Adonixanthin + 2 Oxidized ferredoxin + H2O (R07570, EC 1.14.15.24). Catalysed by beta-carotene 3-hydroxylase: GR316_05855.
Zeaxanthin <=> Zeaxanthin diglucoside. Zeaxanthin + 2 UDP-glucose <=> Zeaxanthin diglucoside + 2 UDP (R07574, EC 2.4.1.276). Catalysed by zeaxanthin glucosyltransferase: GR316_13170.
Penicillin <=> 6-Aminopenicillanate. Penicillin + H2O <=> Carboxylate + 6-Aminopenicillanate (R02170, EC 3.5.1.11). Catalysed by penicillin G amidase: GR316_03815.
Fe-coproporphyrin III <=> Coproporphyrin III. Fe-coproporphyrin III + 2 H+ <=> Coproporphyrin III + Fe2+ (R11329, EC 4.99.1.9). Catalysed by protoporphyrin/coproporphyrin ferrochelatase: GR316_07170.
Aminofructose 6-phosphate <=> Iminoerythrose 4-phosphate. Aminofructose 6-phosphate + D-Ribose 5-phosphate <=> Iminoerythrose 4-phosphate + Sedoheptulose 7-phosphate (R06590, EC 2.2.1.1). Catalysed by transketolase: tkt.
AMP <=> ADP. ATP + AMP <=> 2 ADP (R00127, EC 2.7.4.3). Catalysed by adenylate kinase: GR316_00065, GR316_10065.
IMP <=> 1-(5'-Phosphoribosyl)-5-formamido-4-imidazolecarboxamide. IMP + H2O <=> 1-(5'-Phosphoribosyl)-5-formamido-4-imidazolecarboxamide (R01127, EC 3.5.4.10). Catalysed by phosphoribosylaminoimidazolecarboxamide formyltransferase / IMP cyclohydrolase: purH (GR316_06815).
IMP <=> Xanthosine 5'-phosphate. IMP + NAD+ + H2O <=> Xanthosine 5'-phosphate + NADH + H+ (R01130, EC 1.1.1.205). Catalysed by IMP dehydrogenase: guaB (GR316_01615).
Xanthosine 5'-phosphate <=> Xanthine. Xanthosine 5'-phosphate + Diphosphate <=> Xanthine + 5-Phospho-alpha-D-ribose 1-diphosphate (R02142, EC 2.4.2.22, 2.4.2.8). Catalysed by hypoxanthine phosphoribosyltransferase: hpt (GR316_02515); xanthine phosphoribosyltransferase: GR316_02305.
Xanthosine 5'-phosphate <=> Xanthosine. Xanthosine 5'-phosphate + H2O <=> Xanthosine + Orthophosphate (R02719, EC 3.1.3.5). Catalysed by 5'/3'-nucleotidase: surE (GR316_03945); 5'-nucleotidase / UDP-sugar diphosphatase: GR316_00440.
Xanthosine <=> Xanthine. Xanthosine + Orthophosphate <=> Xanthine + alpha-D-Ribose 1-phosphate (R02297, EC 2.4.2.1). Catalysed by purine-nucleoside phosphorylase: GR316_00135; purine-nucleoside phosphorylase: deoD (GR316_10505).
Sulfate <=> Adenylyl sulfate. ATP + Sulfate <=> Diphosphate + Adenylyl sulfate (R00529, EC 2.7.7.4). Catalysed by bifunctional enzyme CysN/CysC: cysN (GR316_07350); sulfate adenylyltransferase subunit 2: cysD (GR316_07355).
N-Acetylornithine <=> L-Ornithine. N-Acetylornithine + H2O <=> Acetate + L-Ornithine (R00669, EC 3.5.1.16). Catalysed by acetylornithine deacetylase: argE (GR316_05090), GR316_07905.
Ethanol <=> Acetaldehyde. Ethanol + NAD+ <=> Acetaldehyde + NADH + H+ (R00754, EC 1.1.1.1). Catalysed by S-(hydroxymethyl)glutathione dehydrogenase / alcohol dehydrogenase: GR316_00905.
5-Phosphoribosylamine <=> 5-Phospho-alpha-D-ribose 1-diphosphate. 5-Phosphoribosylamine + Diphosphate + L-Glutamate <=> L-Glutamine + 5-Phospho-alpha-D-ribose 1-diphosphate + H2O (R01072, EC 2.4.2.14). Catalysed by amidophosphoribosyltransferase: GR316_00470.
L-Leucine <=> 4-Methyl-2-oxopentanoate. L-Leucine + 2-Oxoglutarate <=> 4-Methyl-2-oxopentanoate + L-Glutamate (R01090, EC 2.6.1.42). Catalysed by branched-chain amino acid aminotransferase: GR316_00180, GR316_07465.
alpha-D-Glucose <=> beta-D-Glucose (R01602, EC 5.1.3.3). Catalysed by aldose 1-epimerase: GR316_13075.
beta-D-Glucose <=> beta-D-Glucose 6-phosphate. ATP + beta-D-Glucose <=> ADP + beta-D-Glucose 6-phosphate (R01600, EC 2.7.1.2). Catalysed by glucokinase: GR316_02500.
Apo-[acyl-carrier protein] <=> Acyl-carrier protein. CoA + Apo-[acyl-carrier protein] <=> Adenosine 3',5'-bisphosphate + Acyl-carrier protein (R01625, EC 2.7.8.7). Catalysed by holo-[acyl-carrier protein] synthase: GR316_09770.
alpha-D-Glucose <=> alpha-D-Glucose 6-phosphate. ATP + alpha-D-Glucose <=> ADP + alpha-D-Glucose 6-phosphate (R01786, EC 2.7.1.2). Catalysed by glucokinase: GR316_02500.
N-Acetylornithine <=> N-Acetyl-L-glutamate 5-semialdehyde. N-Acetylornithine + 2-Oxoglutarate <=> N-Acetyl-L-glutamate 5-semialdehyde + L-Glutamate (R02283, EC 2.6.1.11). Catalysed by acetylornithine/N-succinyldiaminopimelate aminotransferase: GR316_00930.
5-Phosphoribosylamine <=> 5'-Phosphoribosylglycinamide. ATP + 5-Phosphoribosylamine + Glycine <=> ADP + Orthophosphate + 5'-Phosphoribosylglycinamide (R04144, EC 6.3.4.13). Catalysed by phosphoribosylamine---glycine ligase: purD (GR316_00515).
5'-Phosphoribosylglycinamide <=> 5'-Phosphoribosyl-N-formylglycinamide. 10-Formyltetrahydrofolate + 5'-Phosphoribosylglycinamide <=> Tetrahydrofolate + 5'-Phosphoribosyl-N-formylglycinamide (R04325, EC 2.1.2.2). Catalysed by phosphoribosylglycinamide formyltransferase 1: GR316_04985.
5'-Phosphoribosyl-N-formylglycinamide <=> 2-(Formamido)-N1-(5'-phosphoribosyl)acetamidine. ATP + 5'-Phosphoribosyl-N-formylglycinamide + L-Glutamine + H2O <=> ADP + Orthophosphate + 2-(Formamido)-N1-(5'-phosphoribosyl)acetamidine + L-Glutamate (R04463, EC 6.3.5.3). Catalysed by phosphoribosylformylglycinamidine synthase subunit PurS: purS (GR316_10870); phosphoribosylformylglycinamidine synthase subunit PurQ / glutaminase: purQ; phosphoribosylformylglycinamidine synthase subunit PurL: purL (GR316_05300).
2-(Formamido)-N1-(5'-phosphoribosyl)acetamidine <=> Aminoimidazole ribotide. ATP + 2-(Formamido)-N1-(5'-phosphoribosyl)acetamidine <=> ADP + Orthophosphate + Aminoimidazole ribotide (R04208, EC 6.3.3.1). Catalysed by phosphoribosylformylglycinamidine cyclo-ligase: GR316_04990.
Aminoimidazole ribotide <=> 5-Carboxyamino-1-(5-phospho-D-ribosyl)imidazole. ATP + Aminoimidazole ribotide + HCO3- <=> ADP + Orthophosphate + 5-Carboxyamino-1-(5-phospho-D-ribosyl)imidazole (R07404, EC 6.3.4.18). Catalysed by 5-(carboxyamino)imidazole ribonucleotide synthase: GR316_05430.
5-Carboxyamino-1-(5-phospho-D-ribosyl)imidazole <=> 1-(5-Phospho-D-ribosyl)-5-amino-4-imidazolecarboxylate (R07405, EC 5.4.99.18). Catalysed by 5-(carboxyamino)imidazole ribonucleotide mutase: purE (GR316_05435).
1-(5-Phospho-D-ribosyl)-5-amino-4-imidazolecarboxylate <=> 1-(5'-Phosphoribosyl)-5-amino-4-(N-succinocarboxamide)-imidazole. ATP + 1-(5-Phospho-D-ribosyl)-5-amino-4-imidazolecarboxylate + L-Aspartate <=> ADP + Orthophosphate + 1-(5'-Phosphoribosyl)-5-amino-4-(N-succinocarboxamide)-imidazole (R04591, EC 6.3.2.6). Catalysed by phosphoribosylaminoimidazole-succinocarboxamide synthase: GR316_04855, GR316_10865.
1-(5'-Phosphoribosyl)-5-amino-4-(N-succinocarboxamide)-imidazole <=> 1-(5'-Phosphoribosyl)-5-amino-4-imidazolecarboxamide. 1-(5'-Phosphoribosyl)-5-amino-4-(N-succinocarboxamide)-imidazole <=> Fumarate + 1-(5'-Phosphoribosyl)-5-amino-4-imidazolecarboxamide (R04559, EC 4.3.2.2). Catalysed by adenylosuccinate lyase: GR316_02070.
1-(5'-Phosphoribosyl)-5-amino-4-imidazolecarboxamide <=> 1-(5'-Phosphoribosyl)-5-formamido-4-imidazolecarboxamide. 10-Formyltetrahydrofolate + 1-(5'-Phosphoribosyl)-5-amino-4-imidazolecarboxamide <=> Tetrahydrofolate + 1-(5'-Phosphoribosyl)-5-formamido-4-imidazolecarboxamide (R04560, EC 2.1.2.3). Catalysed by phosphoribosylaminoimidazolecarboxamide formyltransferase / IMP cyclohydrolase: purH.
2-Octaprenyl-6-methoxy-1,4-benzoquinone <=> 2-Octaprenyl-3-methyl-6-methoxy-1,4-benzoquinone. 2-Octaprenyl-6-methoxy-1,4-benzoquinone + S-Adenosyl-L-methionine <=> 2-Octaprenyl-3-methyl-6-methoxy-1,4-benzoquinone + S-Adenosyl-L-homocysteine (R04990). Catalysed by demethylmenaquinone methyltransferase / 2-methoxy-6-polyprenyl-1,4-benzoquinol methylase: ubiE.
2-Octaprenyl-3-methyl-5-hydroxy-6-methoxy-1,4-benzoquinone <=> Ubiquinone-8. 2-Octaprenyl-3-methyl-5-hydroxy-6-methoxy-1,4-benzoquinone + S-Adenosyl-L-methionine <=> Ubiquinone-8 + S-Adenosyl-L-homocysteine (R05614, EC 2.1.1.64). Catalysed by 2-polyprenyl-6-hydroxyphenyl methylase / 3-demethylubiquinone-9 3-methyltransferase: ubiG.
Ethanol <=> Acetaldehyde. Ethanol + Ubiquinone <=> Acetaldehyde + Ubiquinol (R09479, EC 1.1.5.5). Catalysed by alcohol dehydrogenase (quinone), cytochrome c subunit: GR316_11525.
UDP-glucose <=> D-Glucose 1-phosphate. UTP + D-Glucose 1-phosphate <=> Diphosphate + UDP-glucose (R00289, EC 2.7.7.9). Catalysed by UTP--glucose-1-phosphate uridylyltransferase: galU (GR316_07025).
D-Fructose <=> D-Fructose 6-phosphate. ATP + D-Fructose <=> ADP + D-Fructose 6-phosphate (R00760, EC 2.7.1.4). Catalysed by fructokinase: GR316_00710.
UDP-glucose <=> Sucrose 6'-phosphate. UDP-glucose + D-Fructose 6-phosphate <=> UDP + Sucrose 6'-phosphate (R00766, EC 2.4.1.14). Catalysed by sucrose-phosphate synthase: GR316_12205.
Sucrose <=> D-Fructose. Sucrose + H2O <=> D-Fructose + D-Glucose (R00801, EC 3.2.1.20). Catalysed by alpha-glucosidase: GR316_02505, GR316_03910, GR316_03915, GR316_06635.
UDP-glucose <=> alpha,alpha'-Trehalose 6-phosphate. UDP-glucose + alpha-D-Glucose 6-phosphate <=> UDP + alpha,alpha'-Trehalose 6-phosphate (R02737, EC 2.4.1.15). Catalysed by trehalose 6-phosphate synthase: otsA (GR316_09080).
alpha,alpha'-Trehalose 6-phosphate <=> alpha,alpha-Trehalose. alpha,alpha'-Trehalose 6-phosphate + H2O <=> alpha,alpha-Trehalose + Orthophosphate (R02778, EC 3.1.3.12). Catalysed by trehalose 6-phosphate phosphatase: otsB (GR316_09075).
Prephytoene diphosphate <=> all-trans-Phytoene + Diphosphate (R07270, EC 2.5.1.32). Catalysed by 15-cis-phytoene synthase: GR316_05850.
Enzyme N6-(dihydrolipoyl)lysine + NAD+ <=> Enzyme N6-(lipoyl)lysine + NADH + H+ (R07618, EC 1.8.1.4). Catalysed by dihydrolipoyl dehydrogenase: lpdA, GR316_02600.

[Other genes on the map]
GR316_00585: pyruvate, phosphate dikinase [K01006; EC 2.7.9.1]
plsX (GR316_04535): phosphate acyltransferase PlsX [K03621; EC 2.3.1.274]

[Modules complete in this genome]
Valine/isoleucine biosynthesis, pyruvate => valine / 2-oxobutanoate => isoleucine (M00019)
Cysteine biosynthesis, serine => cysteine (M00021)
Shikimate pathway, phosphoenolpyruvate + erythrose-4P => chorismate (M00022)
Tryptophan biosynthesis, chorismate => tryptophan (M00023)
Phenylalanine biosynthesis, chorismate => phenylpyruvate => phenylalanine (M00024)
C10-C20 isoprenoid biosynthesis, bacteria (M00364)
Tyrosine biosynthesis, chorismate => arogenate => tyrosine (M00040)
C5 isoprenoid biosynthesis, non-mevalonate pathway (M00096)
Lycopene biosynthesis, geranylgeranyl-PP => lycopene (M00097)
Trehalose biosynthesis, D-glucose-1P => trehalose (M00565)
Leucine biosynthesis, 2-oxoisovalerate => 2-oxoisocaproate (M00432)
dTDP-L-Rha biosynthesis, Glc-1P => dTDP-L-Rha (M00793)
Zeaxanthin biosynthesis, lycopene => beta-carotene => zeaxanthin (M01045)

[Related pathways]
Glycolysis / Gluconeogenesis; Citrate cycle (TCA cycle); Pentose phosphate pathway; Ascorbate and aldarate metabolism; Ubiquinone and other terpenoid-quinone biosynthesis; Arginine biosynthesis; Purine metabolism; Alanine, aspartate and glutamate metabolism; Glycine, serine and threonine metabolism; Monobactam biosynthesis; Cysteine and methionine metabolism; Valine, leucine and isoleucine degradation; Valine, leucine and isoleucine biosynthesis; Lysine biosynthesis; Carbapenem biosynthesis; Histidine metabolism; Tryptophan metabolism; Phenylalanine, tyrosine and tryptophan biosynthesis; Novobiocin biosynthesis; Phosphonate and phosphinate metabolism; Cyanoamino acid metabolism; Starch and sucrose metabolism; Streptomycin biosynthesis; Polyketide sugar unit biosynthesis; Acarbose and validamycin biosynthesis; Glycerophospholipid metabolism; Glyoxylate and dicarboxylate metabolism; Butanoate metabolism; Riboflavin metabolism; Pantothenate and CoA biosynthesis; Porphyrin metabolism; Terpenoid backbone biosynthesis; Carotenoid biosynthesis; Biosynthesis of various plant secondary metabolites
